EMBL GEMs Staphylococcus lentus F1142: Sulfur metabolism
Organism: Staphylococcus lentus F1142
4 reactions and 2 genes.
The model file names no subsystems; reactions are grouped by the subsystem or pathway that their identifiers have in BiGG, VMH, KEGG or MetaCyc, so a group may be only a fragment of its pathway.

1. Adenosine 5'-phosphosulfate reductase;, EC 1.8.4.10
   Adenosine 5'-phosphosulfate + Reduced thioredoxin -> AMP + 2 H+ + Sulfite + Oxidized thioredoxin  (cytosol)
   Genes: ACNMOQ_RS01475 [WP_017000080_1]

2. FMNH2 dependent monooxygenase
   Reduced FMN + O2 + Taurine -> Aminoacetaldehyde + FMN + H+ + H2O + Sulfite  (cytosol)

3. Aminoacetaldehyde oxidation
   Aminoacetaldehyde + H2O + NAD+ -> Glycine + 2 H+ + NADH  (cytosol)
   Genes: WP_017001166.1

4. Metanesulfonate reductase  NADPH2, EC 1.8.2.2
   3 H2O + 3 NADP+ + Methanethiol <-> 4 H+ + Methanesulfonate + 3 NADPH  (cytosol)